adenosine ribonucleotides de novo biosynthesis in Ruminococcus champanellensis 18P13 = JCM 17042
Subsystem of Generated by homology with MetaCyc database (JunGeng/Microbiota-D3), a genome-scale metabolic model of Ruminococcus champanellensis 18P13 = JCM 17042. It holds 3 reactions and 3 genes.

1. adenylosuccinate synthetase;adenylosuccinate synthase, EC 6.3.4.4
   GTP + IMP + L-aspartate → adenylo-succinate + GDP + 2 H+ + phosphate  (system)
   Genes: RUM_RS03465

2. adenylosuccinate lyase, EC 4.3.2.2
   adenylo-succinate ⇌ AMP + fumarate  (system)
   Genes: purB

3. adenylate kinase;AMP kinase, EC 2.7.4.3
   AMP + ATP ⇌ 2 ADP  (system)
   Genes: RUM_RS07235

Genes: purB, RUM_RS03465, RUM_RS07235